De Novo Triacylglycerol Biosynthesis TG(14:1(9Z)/16:0/24:0) (SMP0088429, PW089448)

Organism: Rattus norvegicus
Category: Metabolic

Description:
A triglyceride (TG, triacylglycerol, TAG, or triacylglyceride) is an ester derived from glycerol and three fatty acids. Triglycerides are the main constituents of body fat in humans and other animals, as well as vegetable fat. They are also present in the blood to enable the bidirectional transference of adipose fat and blood glucose from the liver, and are a major component of human skin oils (Wikipedia). De novo biosynthesis of triglycerides is also known as the phosphatidic acid pathway, and it is mainly associated with the liver and adipose tissue. All membrane-localized enzymes are coloured dark green in the image. First, dihydroxyacetone phosphate (or glycerone phosphate) from glycolysis is used by the cytosolic enzyme glycerol-3-phosphate dehydrogenase [NAD(+)] to synthesize sn-glycerol 3-phosphate. Second, the mitochondrial outer membrane enzyme glycerol-3-phosphate acyltransferase esterifies an acyl-group to the sn-1 position of sn-glycerol 3-phosphate to form 1-acyl-sn-glycerol 3-phosphate (lysophosphatidic acid or LPA). The next three steps are localized to the endoplasmic reticulum membrane. The enzyme 1-acyl-sn-glycerol-3-phosphate acyltransferase converts LPA into phosphatidic acid (1,2-diacyl-sn-glycerol 3-phosphate) by esterifying an acyl-group to the sn-2 position of the glycerol backbone. Next, magnesium-dependent phosphatidate phosphatase catalyzes the conversion of phosphatidic acid into diacylglycerol. Last, the enzyme diacylglycerol O-acyltransferase synthesizes triacylglycerol from diacylglycerol and a fatty acyl-CoA.

Reactions and transport:
1. NADH + Dihydroxyacetone phosphate + Hydrogen Ion => NAD + Glycerol 3-phosphate; catalyst: Glycerol-3-phosphate dehydrogenase [NAD(+)], cytoplasmic (Gpd1l)
2. Myristoleoyl-CoA + Glycerol 3-phosphate => Coenzyme A + LPA(14:1(9Z)/0:0); catalyst: Glycerol-3-phosphate acyltransferase 2, mitochondrial (Gpat2)
3. Transport: LPA(14:1(9Z)/0:0) [Mitochondrial Outer Membrane] => LPA(14:1(9Z)/0:0) [Endoplasmic Reticulum Membrane]
4. Palmityl-CoA + LPA(14:1(9Z)/0:0) => Coenzyme A + PA(14:1(9Z)/16:0); catalyst: 1-acylglycerol-3-phosphate O-acyltransferase 1
5. Water + PA(14:1(9Z)/16:0) => Phosphate + DG(14:1(9Z)/16:0/0:0); catalyst: Lipin 2
6. Tetracosanoyl-CoA + DG(14:1(9Z)/16:0/0:0) => Coenzyme A + TG(14:1(9Z)/16:0/24:0); catalyst: Diacylglycerol O-acyltransferase (Dgat1)

Linked pathways:
Glycolysis via Dihydroxyacetone phosphate

Proteins:
Glycerol-3-phosphate dehydrogenase [NAD(+)] (Gpd1l, D3ZAP9); Glycerol-3-phosphate acyltransferase 2, mitochondrial (Gpat2, D3ZI76); 1-acylglycerol-3-phosphate O-acyltransferase 1; Lipin 2; Diacylglycerol O-acyltransferase 1 (Dgat1, Q9ERM3)

Metabolites:
Coenzyme A; DG(14:1(9Z)/16:0/0:0); Dihydroxyacetone phosphate; Glycerol 3-phosphate; Hydrogen Ion; LPA(14:1(9Z)/0:0); Myristoleoyl-CoA; NAD; NADH; PA(14:1(9Z)/16:0); Palmityl-CoA; Phosphate; TG(14:1(9Z)/16:0/24:0); Tetracosanoyl-CoA; Water